AGORA2 Salmonella enterica subsp enterica serovar Agona str 63 H 87: genome-scale metabolic model of Salmonella enterica subsp enterica serovar Agona str 63 H 87 (version 2.01)
AGORA2 reconstructs the metabolism of human-associated microbes: drafts from KBase/ModelSEED refined with the DEMETER pipeline (Heinken et al. 2023, PMID 36658342).

The model has 2347 reactions, 2126 metabolites and 1428 genes. Metabolites by compartment: cytosol 1710, extracellular space 208, periplasm 208.

Subsystems (reactions, genes):
- Transport, periplasmatic: 434, 0
- Exchange/demand reaction: 226, 115
- Glycerophospholipid metabolism: 206, 69
- Fatty acid synthesis: 131, 11
- Nucleotide interconversion: 84, 69
- Xenobiotics metabolism: 45, 41
- Arginine and proline metabolism: 44, 67
- Cell wall biosynthesis: 38, 40
- Glycolysis/gluconeogenesis: 37, 64
- Vitamin B12 metabolism: 36, 30
- Valine, leucine, and isoleucine metabolism: 35, 39
- Pyruvate metabolism: 33, 64
- Reactions with no subsystem: 32, 22
- Pentose phosphate pathway: 30, 54
- Lipopolysaccharide biosynthesis: 30, 31
- Methionine and cysteine metabolism: 29, 37
- Fructose and mannose metabolism: 29, 59
- Pentose and glucuronate interconversions: 28, 52
- Folate metabolism: 28, 29
- Ubiquinone and other terpenoid-quinone biosynthesis: 24, 19
- Starch and sucrose metabolism: 24, 27
- Citric acid cycle: 23, 39
- Pyrimidine synthesis: 23, 21
- Lysine metabolism: 22, 24
- Fatty acid oxidation: 21, 19
- Flavonoid, isoflavonoid, and polyphenol metabolism: 21, 20
- Tyrosine metabolism: 20, 29
- Aminosugar metabolism: 20, 29
- Glycine, serine, alanine, and threonine metabolism: 20, 36
- NAD metabolism: 20, 30
- Biotin metabolism: 19, 12
- Histidine metabolism: 19, 27
- Terpenoid backbone biosynthesis: 19, 19
- Phenylalanine metabolism: 19, 27
- Peptide metabolism: 18, 9
- Inositol phosphate metabolism: 17, 20
- Purine catabolism: 17, 23
- Miscellaneous: 17, 28
- Propanoate metabolism: 16, 35
- Pyrimidine catabolism: 16, 21
- Tryptophan metabolism: 16, 26
- Vitamin B6 metabolism: 15, 19
- Vitamin B2 metabolism: 15, 18
- Thiamine metabolism: 15, 23
- CoA synthesis: 13, 12
- Glyoxylate and dicarboxylate metabolism: 13, 36
- Glutathione metabolism: 13, 24
- Purine synthesis: 13, 13
- Glutamate metabolism: 12, 18
- Sulfur metabolism: 12, 20
- Alanine and aspartate metabolism: 12, 18
- Drug metabolism: 11, 2
- Sphingolipid metabolism: 10, 7
- Galactose metabolism: 10, 21
- Ascorbate and aldarate metabolism: 9, 16
- Butanoate metabolism: 9, 10
- Aminobenzoate degradation: 9, 11
- Heme synthesis: 9, 11
- Beta-alanine metabolism: 8, 18
- Urea cycle: 8, 20
- N-glycan degradation: 8, 9
- Others: 7, 10
- Plant polysaccharide degradation: 6, 4
- Nucleotide sugar metabolism: 6, 14
- Unassigned: 6, 14
- Methane metabolism: 5, 6
- Cholesterol metabolism: 5, 6
- O-glycan degradation: 5, 4
- Nucleotide salvage pathway: 4, 6
- Phenylpropanoid biosynthesis: 4, 2
- Steroid metabolism: 4, 6
- Squalene and cholesterol synthesis: 4, 7
- Geraniol degradation: 4, 9
- Nitrogen metabolism: 4, 4
- Vitamin A metabolism: 4, 8
- Zeatin biosynthesis: 3, 3
- Fluorobenzoate degradation: 3, 1
- Nicotine degradation: 3, 4
- Tetrahydrobiopterin metabolism: 3, 2
- Primary amine metabolism: 3, 3
- Bile acid metabolism: 3, 2
- Fatty acid biosynthesis: 3, 2
- Taurine and hypotaurine metabolism: 3, 7
- Selenoamino acid metabolism: 3, 4
- ROS detoxification: 3, 9
- Toluene degradation: 2, 3
- Atrazine degradation: 2, 2
- Benzoate degradation: 2, 3
- Oxidative phosphorylation: 2, 4
- Biosynthesis of siderophore group nonribosomal peptides: 2, 3
- tRNA Charging: 2, 3
- Xylene degradation: 2, 2
- Histone phosphorylation: 2, 5
- Limonene and pinene degradation: 2, 3
- Naphthalene degradation: 2, 2
- CoA catabolism: 2, 3
- Carbon fixation pathways in prokaryotes: 1, 4
- alpha-Linolenic acid metabolism: 1, 1
- Glycine, serine and threonine metabolism: 1, 1
- Phosphonate and phosphinate metabolism: 1, 1
- Transport, extracellular: 1, 0
- C5-branched dibasic acid metabolism: 1, 2
- Inorganic ion metabolism: 1, 1
- Arachidonic acid metabolism: 1, 2
- D-Arginine and D-ornithine metabolism: 1, 2
- Oxalate metabolism: 1, 2
- Cyanoamino acid metabolism: 1, 3
- Aminophosphonate metabolism: 1, 2
- Lipoate metabolism: 1, 2
- Phosphatidylinositol phosphate metabolism: 1, 1
- Carbon fixation in photosynthetic organisms: 1, 1
- Isoquinoline alkaloid biosynthesis: 1, 1
- Bile acid synthesis: 1, 5